# Cardiolipin Biosynthesis CL(14:0/14:1(9Z)/16:1(11Z)/20:0) (SMP0007704, PW008562)

Organism: Saccharomyces cerevisiae
Category: Metabolite Pathway / Metabolic

## Description
The biosynthesis of cardiolipin (CL) begins in the endoplasmic reticulum. Glycerone phosphate interacts with an NADPH resulting in the release of NADP and glycerol 3-phosphate. Glycerol 3-phosphate reacts with glycerol-3-phosphate O-acyltransferase resulting in the release of 1-acyl-sn-glycerol 3-phosphate (lysophosphatidic acid or LysoPA). The resulting compound reacts with an acyl-CoA via lysophosphatidate acyltransferase, resulting in the release of a phosphatidic acid (PA or 1,2-diacyl-sn-glycerol 3-phosphate). Phosphatidic acid is transported to the mitochondrial outer membrane. Once in, it gets transported into the mitochondrial inner membrane. The phosphatidic acid reacts with cytidine triphosphate through a phosphatidate cytidyltransferase resulting in the release of a CDP-diacylglycerol (CDP-DG). The resulting compound reacts with a glycerol 3-phosphate through a CDP-diacylglycerol-glycerol-3-phosphate 3-phosphatidyltransferase resulting in the release of cytidine monophosphate and phosphatidylglycerophosphate (PGP). PGP reacts with phosphatidylglycerophosphatase GEP4 resulting in the release of phosphatidylglycerol (PG). PG reacts with a CDP-DG through a cardiolipin synthase resulting in the release of CL and cytidine monophosphate. Cardiolipin remodelling begins with the removal of an acyl chain to form 1-monolysocardiolipin (1-MLCL) via the lipase Cld1p. This is followed by the enzyme Taz1p transferring an acyl chain from a phospholipid (e.g. phosphatidylcholine) to reform cardiolipin.

## Steps
1. Hydrogen Ion + Glycerone phosphate + NADPH => NADP + Glycerol 3-phosphate
2. (2E)-Hexadecenoyl-CoA + Glycerol 3-phosphate => Coenzyme A + 1-palmitoylglycerol 3-phosphate; catalysed by Glycerol-3-phosphate O-acyltransferase (GPT2, SCT1)
3. Palmityl-CoA + 1-palmitoylglycerol 3-phosphate => Coenzyme A + PA(14:0/14:1(9Z)); catalysed by oleoyl-CoA: lysophosphatidate acyltransferase (LOA1, ALE1, TGL4, SLC1, TGL5)
4. Transport: PA(14:0/14:1(9Z)) [Mitochondrial Outer Membrane] => PA(14:0/14:1(9Z)) [Inner Membrane]; transporter: Ups1/Mdm35p heterodimer (UPS1, MDM35)
5. Transport: PA(14:0/14:1(9Z)) [Endoplasmic Reticulum] => PA(14:0/14:1(9Z)) [Mitochondrial Outer Membrane]; transporter: ERMES COMPLEX (MMM1, MDM12, MDM10, MDM34)
6. PA(14:0/14:1(9Z)) + Cytidine triphosphate + Hydrogen Ion => CDP-DG(14:0/14:1(9Z)) + Pyrophosphate; catalysed by Phosphatidate cytidylyltransferase (CDS1, TAM41); EC 2.7.7.41
7. CDP-DG(14:0/14:1(9Z)) + Glycerol 3-phosphate => Cytidine monophosphate + PGP(16:0/16:0) + Hydrogen Ion; catalysed by CDP-diacylglycerol--glycerol-3-phosphate 3-phosphatidyltransferase (PGS1); EC 2.7.8.5
8. Water + PGP(16:0/16:0) => PG(16:0/16:0) + Phosphate; catalysed by Phosphatidylglycerophosphatase GEP4, mitochondrial (GEP4); EC 3.1.3.27
9. PG(16:0/16:0) + CDP-DG(16:1(11Z)/20:0) => Cytidine monophosphate + CL(14:0/14:1(9Z)/16:1(11Z)/20:0) + Hydrogen Ion; catalysed by Cardiolipin synthase (CMP-forming) (CRD1); EC 2.7.8.41
10. CL(14:0/14:1(9Z)/16:1(11Z)/20:0) => CL(14:0/14:1(9Z)/16:1(11Z)/20:0) (the change is not specified)
11. CL(14:0/14:1(9Z)/16:1(11Z)/20:0) => 1-MLCL(0:0/16:0/16:0/16:0); catalysed by lipase Cldp1 (CENPK1137D_3078)
12. 1-MLCL(0:0/16:0/16:0/16:0) => 2-MLCL(16:0/16:0/16:0/0:0)
13. 2-MLCL(16:0/16:0/16:0/0:0) => 2-MLCL(16:0/16:0/16:0/0:0) (the change is not specified)
14. 2-MLCL(16:0/16:0/16:0/0:0) => CL(14:0/14:1(9Z)/16:1(11Z)/20:0); catalysed by transacylase Taz1p (CENPK1137D_1833)

## Proteins
Glycerol-3-phosphate O-acyltransferase 2 (GPT2, P36148); Glycerol-3-phosphate O-acyltransferase 1 (SCT1, P32784); acyl-CoA:lyso-phospholipid acyltransferase (ALE1, Q08548); Probable 1-acyl-sn-glycerol-3-phosphate acyltransferase (SLC1, P33333); Lipase 4 (TGL4, P36165); Lysophosphatidic acid:oleoyl-CoA acyltransferase 1 (LOA1, Q06508); Lipase 5 (TGL5, Q12043); CDP-diacylglycerol--glycerol-3-phosphate 3-phosphatidyltransferase (PGS1, P25578); Phosphatidate cytidylyltransferase, mitochondrial (TAM41, P53230); Phosphatidylglycerophosphatase GEP4, mitochondrial (GEP4, P38812); Protein UPS1, mitochondrial (UPS1, Q05776); Mitochondrial distribution and morphology protein 34 (MDM34, P53083); Phosphatidate cytidylyltransferase (CDS1, P38221); Mitochondrial distribution and morphology protein 35 (MDM35, O60200); Maintenance of mitochondrial morphology protein 1 (MMM1, P41800); Mitochondrial distribution and morphology protein 10 (MDM10, P18409); Mitochondrial distribution and morphology protein 12 (MDM12, Q92328); Cardiolipin synthase (CMP-forming) (CRD1, Q07560); lipase Cldp1 (CENPK1137D_3078, N1P9W4); transacylase Taz1p (CENPK1137D_1833, N1NWI7)

## Metabolites
(2E)-Hexadecenoyl-CoA; 1-MLCL(0:0/16:0/16:0/16:0); 1-palmitoylglycerol 3-phosphate; 2-MLCL(16:0/16:0/16:0/0:0); CDP-DG(14:0/14:1(9Z)); CDP-DG(16:1(11Z)/20:0); CL(14:0/14:1(9Z)/16:1(11Z)/20:0); Coenzyme A; Cytidine monophosphate; Cytidine triphosphate; Glycerol 3-phosphate; Glycerone phosphate; Hydrogen Ion; NADP; NADPH; PA(14:0/14:1(9Z)); PG(16:0/16:0); PGP(16:0/16:0); Palmityl-CoA; Phosphate; Pyrophosphate; Water

## References
PMID 8196651, PMID 7961476, PMID 15210723, PMID 7476212, PMID 8789261, PMID 9169874, PMID 11544256, PMID 8196765, PMID 24374639, PMID 7608137, PMID 1332308, PMID 8972579, PMID 8203164